Inositol phosphate metabolism in Spirosoma linguale (strain ATCC 33905 / DSM 74 / LMG 10896)
Subsystem of Path2Models BMID000000141230, a genome-scale metabolic model of Spirosoma linguale (strain ATCC 33905 / DSM 74 / LMG 10896). It holds 10 reactions and 13 genes.
The model assigns no subsystems; reactions are grouped by the KEGG pathway of their KEGG reaction, so a group may be only a fragment of its pathway. Arrows are two-way because the pipeline did not curate directions.

reaction | equation | compartment | EC | gene rule | PMID
D-glyceraldehyde-3-phosphate aldose-ketose-isomerase | glycerone phosphate <-> D-glyceraldehyde 3-phosphate | intracellular | 5.3.1.1 | Slin_5608 or MetaCyc_GHKB_5654_MONOMER | -
myo-Inositol:oxygen oxidoreductase | H(+) + H2O + D-glucopyranuronate <-> myo-inositol + dioxygen | intracellular | 1.13.99.1 | Slin_5242 | -
1D-myo-Inositol 3-phosphate phosphohydrolase | H2O + 1D-myo-inositol 3-phosphate(2-) <-> myo-inositol + phosphate | intracellular | 3.1.3.25 | Slin_2273 or Slin_3755 or MetaCyc_GHKB_1248_MONOMER or MetaCyc_GHKB_2286_MONOMER or MetaCyc_GHKB_3785_MONOMER | -
1D-myo-Inositol 4-phosphate phosphohydrolase | H2O + 1D-myo-inositol 4-phosphate(2-) <-> myo-inositol + phosphate | intracellular | 3.1.3.25 | Slin_2273 or Slin_3755 or MetaCyc_GHKB_1248_MONOMER | -
1D-myo-Inositol 1-phosphate phosphohydrolase | H2O + 1D-myo-inositol 1-phosphate(2-) <-> myo-inositol + phosphate | intracellular | 3.1.3.25 | Slin_2273 or Slin_3755 or MetaCyc_GHKB_2286_MONOMER or MetaCyc_GHKB_3785_MONOMER | -
myo-Inositol-hexakisphosphate 3-phosphohydrolase | H2O + 1D-myo-inositol hexakisphosphate <-> 1D-myo-inositol 1,2,4,5,6-pentakisphosphate(10-) + phosphate | intracellular | 3.1.3.62, 3.1.3.8 | Slin_2400 | -
1-Phosphatidyl-D-myo-inositol inositolphosphohydrolase | H2O + a 1-phosphatidyl-1D-myo-inositol <-> 1,2-diacyl-sn-glycerol + 1D-myo-inositol 1-phosphate(2-) | intracellular | 3.1.4.3, 4.6.1.13 | Slin_1378 | -
1-Phosphatidyl-1D-myo-inositol-4,5-bisphosphate inositoltrisphosphohydrolase | H2O + 1-phosphatidyl-1D-myo-inositol 3,4-bisphosphate <-> H(+) + 1D-myo-inositol 1,4,5-trisphosphate + 1,2-diacyl-sn-glycerol | intracellular | 3.1.4.11 | - | -
2,4,6/3,5-Pentahydroxycyclohexanone hydro-lyase | H(+) + 3D-3,5/4-trihydroxycyclohexane-1,2-dione + H2O <-> 2,4,6/3,5-pentahydroxycyclohexanone | intracellular | 4.2.1.44 | Slin_0439 or Slin_0735 or Slin_1264 | -
1D-myo-inositol-3-phosphate lyase (isomerizing) | beta-D-glucose 6-phosphate(2-) <-> 1D-myo-inositol 3-phosphate(2-) | intracellular | 5.5.1.4 | - | -